Lipopolysaccharide biosynthesis in Nostoc sp. PCC 7107
Subsystem of Nostoc_sp__PCC_7107_net_KBase_model (jackmeersman/ComputationalBiologyResearch), a genome-scale metabolic model of Nostoc sp. PCC 7107. It holds 16 reactions and 6 genes.
The model file names no subsystems; reactions are grouped by the subsystem or pathway that their identifiers have in BiGG, VMH, KEGG or MetaCyc, so a group may be only a fragment of its pathway.

- CTP + KDO => PPi + H+ + CMP-KDO in the cytosol_0. CTP:3-deoxy-D-manno-octulosonate cytidylyltransferase (EC 2.7.7.38), encoded by kb|g.26316.CDS.4240.
- CMP-KDO + Lipid IV(A) => H+ + KDO-lipid IV(A) + CMP in the cytosol_0. CMP 3 deoxy D manno oct 2 ulosonate lipid IVA 3 deoxy D manno oct 2 ulosonate transferase (EC 2.4.99.12), encoded by unknown gene.
- CMP-KDO + KDO-lipid IV(A) => kdo2-lipid iva + H+ + CMP in the cytosol_0. CMP 3 deoxy D manno oct 2 ulosonate KDO lipid IVA 3 deoxy D manno oct 2 ulosonate transferase (EC 2.4.99.13), encoded by unknown gene.
- Dodecanoyl-ACP + kdo2-lipid iva => ACP + Lauroyl-KDO2-lipid IV(A) in the cytosol_0. Endotoxin Synthesis (lauroyl transferase) (EC 2.3.1.-, 2.3.1.241), encoded by unknown gene.
- Lauroyl-KDO2-lipid IV(A) + Myristoyl-ACP => ACP + kdo2-lipid a in the cytosol_0. Endotoxin Synthesis (myristoyl transferase) (EC 2.3.1.-), encoded by unknown gene.
- UDP-N-acetylglucosamine + H+ + HMA => UDP-3-O-(beta-hydroxymyristoyl)-N-acetylglucosamine + ACP in the cytosol_0. 3 Hydroxytetradecanoly acyl carrier protein UDP N acetyl glucosamine 3 O 3 hydroxytetradecanoyltransferase (EC 2.3.1.129), encoded by kb|g.26316.CDS.3916.
- H2O + UDP-3-O-(beta-hydroxymyristoyl)-N-acetylglucosamine <=> Acetate + UDP-3-O-(beta-hydroxymyristoyl)-D-glucosamine in the cytosol_0. UDP 3 O 3R 3 hydroxymyristoyl N acetylglucosamine amidohydrolase (EC 3.5.1.108), encoded by kb|g.26316.CDS.3749.
- UDP-3-O-(beta-hydroxymyristoyl)-D-glucosamine + HMA => UDP-2,3-bis(3-hydroxytetradecanoyl)glucosamine + ACP in the cytosol_0. 3R 3 hydroxymyristoyl acyl carrier protein UDP 3 O 3R 3 hydroxymyristoyl alpha D glucosamine N acetyltransferase (EC 2.3.1.191), encoded by kb|g.26316.CDS.2801.
- UDP-2,3-bis(3-hydroxytetradecanoyl)glucosamine + Lipid X <=> UDP + Lipid A disaccharide in the cytosol_0. UDP 2 3 bis3 hydroxytetradecanoylglucosamine 2 3 bis 3 hydroxytetradecanoyl alpha D glucosaminyl 1 phosphate 2 3 bis3 hydroxytetradecanoyl glucosaminyltransferase (EC 2.4.1.182), encoded by kb|g.26316.CDS.3134 or kb|g.26316.CDS.2649.
- Lipid A disaccharide + ATP => ADP + Lipid IV(A) + H+ in the cytosol_0. ATP 2 3 2 3 tetrakis3 hydroxytetradecanoyl D glucosaminyl beta D 1 6 glucosaminyl alpha phosphate 4 O phosphotransferase (EC 2.7.1.130), encoded by unknown gene.
- H2O + UDP-2,3-bis(3-hydroxytetradecanoyl)glucosamine => 2 H+ + Lipid X + UMP in the cytosol_0. UDP 2 3 bis3R 3 hydroxymyristoyl alpha D glucosamine 2 3 bis3R 3 hydroxymyristoyl beta D glucosaminyl 1 phosphate phosphohydrolase (EC 3.6.1.54), encoded by unknown gene.
- Sedoheptulose7-phosphate => D-Glycero-D-manno-heptose7-phosphate in the cytosol_0. D glycero beta D manno heptose 7 phosphate aldose ketose isomerase (EC 5.3.1.28), encoded by unknown gene.
- D-Glycero-D-manno-heptose7-phosphate + ATP => H+ + ADP + D-Glycero-D-manno-heptose1-7-bisphosphate in the cytosol_0. ATP D glycero beta D manno heptose 7 phosphate 1 phosphotransferase (EC 2.7.1.167), encoded by unknown gene.
- H2O + D-Glycero-D-manno-heptose1-7-bisphosphate => Phosphate + D-Glycero-D-manno-heptose1-phosphate in the cytosol_0. D glycero beta D manno heptose 1 7 bisphosphate 7 phosphohydrolase (EC 3.1.3.82), encoded by unknown gene.
- ATP + D-Glycero-D-manno-heptose1-phosphate => PPi + ADP-D-glycero-D-manno-heptose in the cytosol_0. ATP D glycero beta D manno heptose 1 phosphate adenylyltransferase (EC 2.7.7.70), encoded by unknown gene.
- ADP-D-glycero-D-manno-heptose => ADP-L-glycero-D-manno-heptose in the cytosol_0. ADP-D-glycero-D-manno-heptose 6-epimerase (EC 5.1.3.20), encoded by unknown gene.

Genes: kb|g.26316.CDS.3134, kb|g.26316.CDS.2649, kb|g.26316.CDS.2801, kb|g.26316.CDS.3749, kb|g.26316.CDS.4240, kb|g.26316.CDS.3916